Path2Models BMID000000141005: Isoquinoline alkaloid biosynthesis
Organism: Pseudoxanthomonas spadix (strain BD-a59)
3 reactions and 4 genes.
The model assigns no subsystems; reactions are grouped by the KEGG pathway of their KEGG reaction, so a group may be only a fragment of its pathway. Arrows are two-way because the pipeline did not curate directions.

- H2O + dopamine + dioxygen <-> 3,4-dihydroxyphenylacetaldehyde + NH4(+) + hydrogen peroxide in the intracellular. 4-(2-Aminoethyl)-1,2-benzenediol:oxygen oxidoreductase(deaminating)(flavin-containing) (EC 1.4.3.21, 1.4.3.4, 1.4.3.6, 1.4.9.2), encoded by DSC_03425. KEGG R04300.
- H(+) + H2O + dioxygen + L-tyrosine zwitterion <-> H(+) + NH4(+) + 3-(4-hydroxyphenyl)pyruvate + hydrogen peroxide in the intracellular. L-Tyrosine:oxygen oxidoreductase (deaminating) (EC 1.4.3.2), encoded by DSC_01620 or DSC_03440 or DSC_09935. KEGG R00729.
- 2-oxoglutarate + L-tyrosine zwitterion <-> 3-(4-hydroxyphenyl)pyruvate + L-glutamate in the intracellular. L-tyrosine:2-oxoglutarate aminotransferase (EC 2.6.1.1, 2.6.1.5, 2.6.1.57, 2.6.1.9), encoded by DSC_03440 or DSC_09935 or DSC_01620. KEGG R00734.